Lactobacillus casei 5b (Tjmoutinho/Lactobacillus): Inositol phosphate metabolism
Organism: Lacticaseibacillus casei 5b
6 reactions and 6 genes.
The model file names no subsystems; reactions are grouped by the subsystem or pathway that their identifiers have in BiGG, VMH, KEGG or MetaCyc, so a group may be only a fragment of its pathway.

- H2O + Inositol 1-phosphate -> Phosphate + L-Inositol in the cytosol. 1D-myo-Inositol 1-phosphate phosphohydrolase (EC 3.1.3.25), encoded by 1378069_._5_._peg_._914.
- ATP + Inositol 1,3,4,6-tetrakisphosphate <-> ADP + Inositol 1,3,4,5,6-pentakisphosphate in the cytosol. ATP:1D-myo-inositol-1,3,4,6-tetrakisphosphate 5-phosphotransferase (EC 2.7.1.140), encoded by 1378069_._5_._peg_._1544 or 1378069_._5_._peg_._1929.
- H2O + Inositol 4-phosphate -> Phosphate + L-Inositol in the cytosol. 1D-myo-Inositol 4-phosphate phosphohydrolase (EC 3.1.3.25), encoded by 1378069_._5_._peg_._914.
- 2-Inosose -> H2O + DKDI in the cytosol. 2,4,6/3,5-Pentahydroxycyclohexanone hydro-lyase (EC 4.2.1.44), encoded by 1378069_._5_._peg_._2987.
- H2O + DKDI -> H+ + 5-Deoxy glucuronic acid in the cytosol. 3D-(3,5/4)-Trihydroxycyclohexane-1,2-dione acylhydrolase (decyclizing) (EC 3.7.1.-, 3.7.1.22), encoded by 1378069_._5_._peg_._2984.
- 5-Deoxy glucuronic acid <-> DKH in the cytosol. 5-Deoxy-glucuranate isomerase (EC 5.3.1.-), encoded by 1378069_._5_._peg_._2982.